Riboflavin metabolism in an organism or community that the file does not name
Subsystem of iPN730 (itsamit/Lachancea-kluyveri), a genome-scale metabolic model of an organism or community that the file does not name. It holds 7 reactions and 6 genes.
The model file names no subsystems; reactions are grouped by the subsystem or pathway that their identifiers have in BiGG, VMH, KEGG or MetaCyc, so a group may be only a fragment of its pathway.

1. GTP cyclohydrolase II (rxn00300_c0), EC 3.5.4.25
   GTP + 3 H2O → 2 5 Diamino 6 5 phosphoribosylamino 4 pyrimidineone + Formate + 2 H plus + PPi  (cytosol)
   Genes: PCCGCIGL_01171

2. 2,5-diamino-6-ribosylamino-4(3H)-pyrimidinone 5'-phosphate reductase (nadph) (rxn10505_c0), EC 1.1.1.302
   2 5 Diamino 6 5 phosphoribosylamino 4 pyrimidineone + H plus + NADPH → 2 5 diamino 6 ribitylamino 43H pyrimidinone 5 phosphate + NADP  (cytosol)
   Genes: PCCGCIGL_02252

3. 2 5 diamino 6 ribitylamino 4 3H pyrimidinone 5 phosphate deaminase (R_DRTPPD_c0)
   2 5 diamino 6 ribitylamino 43H pyrimidinone 5 phosphate + H2O + H plus → 5 Amino 6 5 phosphoribitylaminouracil + NH4 plus  (cytosol)
   Genes: PCCGCIGL_02158

4. FMN adenylyltransferase (rxn00122_c0), EC 2.7.7.2
   ATP + FMN + H plus → FAD + PPi  (cytosol)
   Genes: PCCGCIGL_02146

5. riboflavin kinase mitochondrial (rxn00392_m0), EC 2.7.1.26
   ATP + Riboflavin → ADP + FMN + H plus  (mitochondria)
   Genes: PCCGCIGL_07442

6. riboflavin kinase (rxn00392_c0), EC 2.7.1.26
   ATP + Riboflavin → ADP + FMN + H plus  (cytosol)
   Genes: PCCGCIGL_07442

7. 3,4-Dihydroxy-2-butanone 4-phosphate synthase (rxn05040_c0), EC 4.1.99.12
   D Ribulose5 phosphate → 3 4 dihydroxy 2 butanone4 phosphate + Formate + H plus  (cytosol)
   Genes: PCCGCIGL_02231